Glycine, serine and threonine metabolism in Desulfocapsa sulfexigens DSM 10523
Subsystem of KBase model GCF_000341395.1, a genome-scale metabolic model of Desulfocapsa sulfexigens DSM 10523. It holds 13 reactions and 18 genes.
The model file names no subsystems; reactions are grouped by the subsystem or pathway that their identifiers have in BiGG, VMH, KEGG or MetaCyc, so a group may be only a fragment of its pathway.

- ATP + L-Aspartate <-> ADP + 4-Phospho-L-aspartate in the cytosol. ATP:L-aspartate 4-phosphotransferase (EC 2.7.2.4), encoded by UWK_RS14310.
- NADPH + H+ + 4-Phospho-L-aspartate -> NADP + Phosphate + L-Aspartate4-semialdehyde in the cytosol. L-Aspartate-4-semialdehyde:NADP+ oxidoreductase (phosphorylating) (EC 1.2.1.11), encoded by UWK_RS12835.
- NAD + L-Homoserine <-> NADH + H+ + L-Aspartate4-semialdehyde in the cytosol. L-Homoserine:NAD+ oxidoreductase (EC 1.1.1.3), encoded by UWK_RS02315.
- NADP + L-Homoserine <-> NADPH + H+ + L-Aspartate4-semialdehyde in the cytosol. L-Homoserine:NADP+ oxidoreductase (EC 1.1.1.3), encoded by UWK_RS02315.
- H2O + phosphoserine -> Phosphate + L-Serine in the cytosol. O-phospho-L-serine phosphohydrolase (EC 3.1.3.3), encoded by UWK_RS14285.
- H2O + Glycine + 5-10-Methylenetetrahydrofolate <-> L-Serine + Tetrahydrofolate in the cytosol. 5,10-Methylenetetrahydrofolate:glycine hydroxymethyltransferase (EC 2.1.2.1), encoded by UWK_RS12750.
- L-Serine + Indoleglycerol phosphate -> H2O + L-Tryptophan + Glyceraldehyde3-phosphate in the cytosol. L-serine hydro-lyase [adding 1-C-(indol-3-yl)glycerol 3-phosphate; L-tryptophan and glyceraldehyde-3-phosphate-forming] (EC 4.2.1.20), encoded by UWK_RS16515 and UWK_RS16510.
- H2O + O-Phospho-L-homoserine -> Phosphate + L-Threonine in the cytosol. O-phospho-L-homoserine phosphate-lyase (adding water;L-threonine-forming) (EC 4.2.3.1, 4.2.99.2), encoded by UWK_RS00115 and UWK_RS06585.
- L-Threonine -> NH3 + 2-Oxobutyrate in the cytosol. L-threonine ammonia-lyase (2-oxobutanoate-forming) (EC 4.3.1.19), encoded by UWK_RS04375.
- L-Threonine <-> Glycine + Acetaldehyde in the cytosol. L-threonine acetaldehyde-lyase (glycine-forming) (EC 4.1.2.5), encoded by UWK_RS14255.
- 2-Oxoglutarate + phosphoserine <-> L-Glutamate + 3-Phosphonooxypyruvate in the cytosol. 3-Phosphoserine:2-oxoglutarate aminotransferase (EC 2.6.1.52), encoded by UWK_RS14330.
- NAD + 3-Phosphoglycerate <-> NADH + H+ + 3-Phosphonooxypyruvate in the cytosol. 3-Phospho-D-glycerate:NAD+ 2-oxidoreductase (EC 1.1.1.95), encoded by UWK_RS12055 and UWK_RS17780 and UWK_RS12350 and UWK_RS12125 and UWK_RS07335 and UWK_RS00295.
- ATP + Glycerate -> ADP + H+ + 3-Phosphoglycerate in the cytosol. ATP:(R)-glycerate 3-phosphotransferase (EC 2.7.1.31), no gene assigned.

Genes: UWK_RS14310, UWK_RS12750, UWK_RS02315, UWK_RS12835, UWK_RS04375, UWK_RS14285, UWK_RS00115, UWK_RS06585, UWK_RS12055, UWK_RS17780, UWK_RS12350, UWK_RS12125, UWK_RS07335, UWK_RS00295, UWK_RS14255, UWK_RS16515, UWK_RS16510, UWK_RS14330